A KEGG organism pathway
Organism: Pseudomonas protegens Cab57 (Prokaryotes > Bacteria > other Gammaproteobacteria > Pseudomonas) (part 1 of 3)
The steps and any description are KEGG's general ones. This genome's genes are matched to them by orthology.

[Reaction sequence 1 (genes listed for only part of it)]
1) L-Lysine <=> 5-Aminopentanamide. L-Lysine + Oxygen <=> 5-Aminopentanamide + CO2 + H2O (R00449, EC 1.13.12.2). Catalysed by lysine 2-monooxygenase: PPC_5615.
2) 5-Aminopentanamide <=> 5-Aminopentanoate. 5-Aminopentanamide + H2O <=> 5-Aminopentanoate + Ammonia (R02273, EC 3.5.1.30). Catalysed by 5-aminopentanamidase: PPC_5616.
3) 5-Aminopentanoate <=> 5-Oxopentanoate. 5-Aminopentanoate + 2-Oxoglutarate <=> 5-Oxopentanoate + L-Glutamate (R02274, EC 2.6.1.48). Catalysed by 4-aminobutyrate aminotransferase / (S)-3-amino-2-methylpropionate transaminase / 5-aminovalerate transaminase: PPC_4893; 5-aminovalerate/4-aminobutyrate aminotransferase: PPC_0194.
4) 5-Oxopentanoate <=> Glutarate. 5-Oxopentanoate + NAD+ + H2O <=> Glutarate + NADH + H+ (R02401, EC 1.2.1.20). Catalysed by succinate-semialdehyde dehydrogenase / glutarate-semialdehyde dehydrogenase: PPC_0193.
5) Glutarate + 2-Oxoglutarate <=> (S)-2-Hydroxyglutarate + Succinate. Reaction R12216. No gene is listed for this step.
6) (S)-2-Hydroxyglutarate <=> 2-Oxoglutarate. (S)-2-Hydroxyglutarate + Quinone <=> 2-Oxoglutarate + Hydroquinone (R12217, EC 1.1.5.13). Catalysed by (S)-2-hydroxyglutarate dehydrogenase: PPC_2466.
7) From the product of step 4: Glutarate <=> Glutaryl-CoA. Glutarate + Succinyl-CoA <=> Glutaryl-CoA + Succinate (R13035, EC 2.8.3.-). Catalysed by glutaryl-CoA transferase: PPC_0124.
8) Glutaryl-CoA <=> Crotonoyl-CoA. Glutaryl-CoA + Electron-transferring flavoprotein <=> Crotonoyl-CoA + Reduced electron-transferring flavoprotein + CO2 (R02488, EC 1.3.8.6). Catalysed by glutaryl-CoA dehydrogenase: gcdH (PPC_0123).
9) Crotonoyl-CoA <=> (S)-3-Hydroxybutanoyl-CoA. (S)-3-Hydroxybutanoyl-CoA <=> Crotonoyl-CoA + H2O (R03026, EC 4.2.1.17). Catalysed by enoyl-CoA hydratase: PPC_3092; 3-hydroxyacyl-CoA dehydrogenase / enoyl-CoA hydratase / 3-hydroxybutyryl-CoA epimerase: PPC_1884; 3-hydroxyacyl-CoA dehydrogenase / enoyl-CoA hydratase / 3-hydroxybutyryl-CoA epimerase / enoyl-CoA isomerase: fadB (PPC_2011).
10) (S)-3-Hydroxybutanoyl-CoA <=> Acetoacetyl-CoA. (S)-3-Hydroxybutanoyl-CoA + NAD+ <=> Acetoacetyl-CoA + NADH + H+ (R01975, EC 1.1.1.35). Catalysed by 3-hydroxyacyl-CoA dehydrogenase / enoyl-CoA hydratase / 3-hydroxybutyryl-CoA epimerase: PPC_1884; 3-hydroxyacyl-CoA dehydrogenase / enoyl-CoA hydratase / 3-hydroxybutyryl-CoA epimerase / enoyl-CoA isomerase: fadB; 3-hydroxyacyl-CoA dehydrogenase: PPC_1532.
11) Acetoacetyl-CoA <=> Acetyl-CoA. 2 Acetyl-CoA <=> CoA + Acetoacetyl-CoA (R00238, EC 2.3.1.16, 2.3.1.9). Catalysed by acetyl-CoA C-acetyltransferase: PPC_0721, PPC_1531, PPC_1883, PPC_2364, PPC_2973, PPC_3094, PPC_3625, PPC_3784, PPC_5260; acetyl-CoA acyltransferase: PPC_4440.

[Reaction sequence 2]
1) Benzoate <=> (1R,6S)-1,6-Dihydroxycyclohexa-2,4-diene-1-carboxylate. Benzoate + NADH + H+ + Oxygen <=> (1R,6S)-1,6-Dihydroxycyclohexa-2,4-diene-1-carboxylate + NAD+ (R05621, EC 1.14.12.10). Catalysed by benzoate/toluate 1,2-dioxygenase subunit alpha: PPC_3954; benzoate/toluate 1,2-dioxygenase subunit beta: xylYI (PPC_3953); benzoate/toluate 1,2-dioxygenase reductase component: PPC_3952.
2) (1R,6S)-1,6-Dihydroxycyclohexa-2,4-diene-1-carboxylate <=> Catechol. (1R,6S)-1,6-Dihydroxycyclohexa-2,4-diene-1-carboxylate + NAD+ <=> Catechol + NADH + CO2 + H+ (R00813, EC 1.3.1.25). Catalysed by dihydroxycyclohexadiene carboxylate dehydrogenase: benD (PPC_3951).
3) New starting compound: Toluate <=> cis-1,2-Dihydroxy-4-methylcyclohexa-3,5-diene-1-carboxylate. Toluate + Oxygen + NADH + H+ <=> cis-1,2-Dihydroxy-4-methylcyclohexa-3,5-diene-1-carboxylate + NAD+ (R05290, EC 1.14.12.-). Catalysed by benzoate/toluate 1,2-dioxygenase subunit alpha: PPC_3954; benzoate/toluate 1,2-dioxygenase subunit beta: xylYI; benzoate/toluate 1,2-dioxygenase reductase component: PPC_3952.
4) cis-1,2-Dihydroxy-4-methylcyclohexa-3,5-diene-1-carboxylate <=> 4-Methylcatechol. cis-1,2-Dihydroxy-4-methylcyclohexa-3,5-diene-1-carboxylate + NAD+ <=> 4-Methylcatechol + CO2 + NADH + H+ (R05292, EC 1.3.1.67). Catalysed by dihydroxycyclohexadiene carboxylate dehydrogenase: benD.
5) New starting compound: o-Toluate <=> 1,2-Dihydroxy-6-methylcyclohexa-3,5-dienecarboxylate. o-Toluate + Oxygen + NADH + H+ <=> 1,2-Dihydroxy-6-methylcyclohexa-3,5-dienecarboxylate + NAD+ (R05428, EC 1.14.12.-). Catalysed by benzoate/toluate 1,2-dioxygenase subunit alpha: PPC_3954; benzoate/toluate 1,2-dioxygenase subunit beta: xylYI; benzoate/toluate 1,2-dioxygenase reductase component: PPC_3952.
6) 1,2-Dihydroxy-6-methylcyclohexa-3,5-dienecarboxylate <=> 2,3-Dihydroxytoluene. 1,2-Dihydroxy-6-methylcyclohexa-3,5-dienecarboxylate + NAD+ <=> 2,3-Dihydroxytoluene + NADH + CO2 + H+ (R05314, EC 1.3.1.68). Catalysed by dihydroxycyclohexadiene carboxylate dehydrogenase: benD.
7) New starting compound: m-Methylbenzoate <=> 1,6-Dihydroxy-5-methylcyclohexa-2,4-dienecarboxylate. m-Methylbenzoate + NADH + Oxygen + H+ <=> 1,6-Dihydroxy-5-methylcyclohexa-2,4-dienecarboxylate + NAD+ (R05665, EC 1.14.12.-). Catalysed by benzoate/toluate 1,2-dioxygenase subunit alpha: PPC_3954; benzoate/toluate 1,2-dioxygenase subunit beta: xylYI; benzoate/toluate 1,2-dioxygenase reductase component: PPC_3952.
8) 1,6-Dihydroxy-5-methylcyclohexa-2,4-dienecarboxylate <=> 2,3-Dihydroxytoluene. 1,6-Dihydroxy-5-methylcyclohexa-2,4-dienecarboxylate + NAD+ <=> 2,3-Dihydroxytoluene + CO2 + NADH + H+ (R05309, EC 1.3.1.-). Catalysed by dihydroxycyclohexadiene carboxylate dehydrogenase: benD.

[Reaction sequence 3 (genes listed for only part of it)]
1) Oxaloacetate + Propanoyl-CoA <=> 2-Methylcitrate. 2-Methylcitrate + CoA <=> Propanoyl-CoA + Oxaloacetate + H2O (R00931, EC 2.3.3.5). Catalysed by 2-methylcitrate synthase: PPC_1906.
2) 2-Methylcitrate <=> 2-Methyl-trans-aconitate. 2-Methylcitrate <=> 2-Methyl-trans-aconitate + H2O (R11263, EC 4.2.1.117). Catalysed by 2-methylcitrate dehydratase (2-methyl-trans-aconitate forming): PPC_1907.
3) 2-Methyl-trans-aconitate <=> (Z)-But-2-ene-1,2,3-tricarboxylate (R11264, EC 5.3.3.-). Catalysed by 2-methylaconitate isomerase: prpF (PPC_1908).
  Alternative to steps 2-3: 2-Methylcitrate <=> (Z)-But-2-ene-1,2,3-tricarboxylate. 2-Methylcitrate <=> (Z)-But-2-ene-1,2,3-tricarboxylate + H2O (R04424, EC 4.2.1.79). Catalysed by 2-methylcitrate dehydratase: PPC_1909.
4) (Z)-But-2-ene-1,2,3-tricarboxylate <=> (2S,3R)-3-Hydroxybutane-1,2,3-tricarboxylate. (2S,3R)-3-Hydroxybutane-1,2,3-tricarboxylate <=> (Z)-But-2-ene-1,2,3-tricarboxylate + H2O (R04425, EC 4.2.1.99). Catalysed by aconitate hydratase 2 / 2-methylisocitrate dehydratase: PPC_2682; aconitate hydratase A / 2-methylisocitrate dehydratase: acnA (PPC_2000).
5) (2S,3R)-3-Hydroxybutane-1,2,3-tricarboxylate <=> Succinate. (2S,3R)-3-Hydroxybutane-1,2,3-tricarboxylate <=> Pyruvate + Succinate (R00409, EC 4.1.3.30). Catalysed by isocitrate/methylisocitrate lyase: PPC_3995; methylisocitrate lyase: PPC_1905.
6) Succinate <=> Fumarate. Quinone + Succinate <=> Hydroquinone + Fumarate (R02164, EC 1.3.5.1). Catalysed by succinate dehydrogenase flavoprotein subunit: sdhA (PPC_1770); succinate dehydrogenase iron-sulfur subunit: sdhB (PPC_1771); succinate dehydrogenase cytochrome b subunit: PPC_1768; succinate dehydrogenase membrane anchor subunit: PPC_1769.
7) Fumarate <=> (S)-Malate. (S)-Malate <=> Fumarate + H2O (R01082, EC 4.2.1.2). Catalysed by fumarate hydratase, class I: PPC_4809; fumarate hydratase, class II: fumC (PPC_0942), fumC_2 (PPC_2158), PPC_4438.
8) (S)-Malate <=> Oxaloacetate. Reaction R00342 or R00361. No gene is listed for this step.

[Reaction sequence 4]
1) beta-D-Glucose 6-phosphate <=> D-Glucono-1,5-lactone 6-phosphate. beta-D-Glucose 6-phosphate + NADP+ <=> D-Glucono-1,5-lactone 6-phosphate + NADPH + H+ (R02736, EC 1.1.1.363, 1.1.1.49). Catalysed by glucose-6-phosphate 1-dehydrogenase: PPC_3172, zwf-1 (PPC_4712). Alternatively: beta-D-Glucose 6-phosphate + NAD+ <=> D-Glucono-1,5-lactone 6-phosphate + NADH + H+ (R10907, EC 1.1.1.363). Catalysed by glucose-6-phosphate 1-dehydrogenase: PPC_3172, zwf-1.
2) D-Glucono-1,5-lactone 6-phosphate <=> 6-Phospho-D-gluconate. D-Glucono-1,5-lactone 6-phosphate + H2O <=> 6-Phospho-D-gluconate (R02035, EC 3.1.1.31). Catalysed by 6-phosphogluconolactonase: PPC_4711; 6-phosphogluconolactonase: pggL (PPC_3300).
3) 6-Phospho-D-gluconate <=> D-Ribulose 5-phosphate. 6-Phospho-D-gluconate + NADP+ <=> D-Ribulose 5-phosphate + CO2 + NADPH + H+ (R01528, EC 1.1.1.44). Catalysed by 6-phosphogluconate dehydrogenase: PPC_3173. Alternatively: 6-Phospho-D-gluconate + NAD+ <=> D-Ribulose 5-phosphate + CO2 + NADH + H+ (R10221, EC 1.1.1.343). Catalysed by 6-phosphogluconate dehydrogenase: PPC_3173.

[Reaction sequence 5]
1) 3,4-Dihydroxyphenylacetate <=> 2-Hydroxy-5-carboxymethylmuconate semialdehyde. 3,4-Dihydroxyphenylacetate + Oxygen <=> 2-Hydroxy-5-carboxymethylmuconate semialdehyde (R03303, EC 1.13.11.15). Catalysed by 3,4-dihydroxyphenylacetate 2,3-dioxygenase: hpaD (PPC_3397).
2) 2-Hydroxy-5-carboxymethylmuconate semialdehyde <=> 5-Carboxymethyl-2-hydroxymuconate. 2-Hydroxy-5-carboxymethylmuconate semialdehyde + NAD+ + H2O <=> 5-Carboxymethyl-2-hydroxymuconate + NADH + H+ (R04418, EC 1.2.1.60). Catalysed by 5-carboxymethyl-2-hydroxymuconic-semialdehyde dehydrogenase: PPC_3396.
3) 5-Carboxymethyl-2-hydroxymuconate <=> 5-Carboxy-2-oxohept-3-enedioate (R04379, EC 5.3.3.10). Catalysed by 5-carboxymethyl-2-hydroxymuconate isomerase: hpcD_1 (PPC_1539), hpcD_2 (PPC_3398).
4) 5-Carboxy-2-oxohept-3-enedioate <=> 2-Hydroxyhepta-2,4-dienedioate. 5-Carboxy-2-oxohept-3-enedioate <=> 2-Hydroxyhepta-2,4-dienedioate + CO2 (R04380, EC 4.1.1.68). Catalysed by 5-oxopent-3-ene-1,2,5-tricarboxylate decarboxylase / 2-hydroxyhepta-2,4-diene-1,7-dioate isomerase: hpaG_1 (PPC_3394), PPC_3395.
5) 2-Hydroxyhepta-2,4-dienedioate <=> 2-Oxohept-3-enedioate. 2-Oxohept-3-enedioate <=> 2-Hydroxyhepta-2,4-dienedioate (R04134, EC 5.3.3.-). Catalysed by 5-oxopent-3-ene-1,2,5-tricarboxylate decarboxylase / 2-hydroxyhepta-2,4-diene-1,7-dioate isomerase: hpaG_1, PPC_3395.

[Reaction sequence 6]
1) beta-D-Glucose 6-phosphate <=> D-Glucono-1,5-lactone 6-phosphate. Reaction R02736 (PPC_3172, zwf-1), as in step 1 of reaction sequence 4.
2) D-Glucono-1,5-lactone 6-phosphate <=> 6-Phospho-D-gluconate. Reaction R02035 (PPC_4711, pggL), as in step 2 of reaction sequence 4.
3) 6-Phospho-D-gluconate <=> 2-Dehydro-3-deoxy-6-phospho-D-gluconate. 6-Phospho-D-gluconate <=> 2-Dehydro-3-deoxy-6-phospho-D-gluconate + H2O (R02036, EC 4.2.1.12). Catalysed by phosphogluconate dehydratase: PPC_4724.
4) 2-Dehydro-3-deoxy-6-phospho-D-gluconate <=> D-Glyceraldehyde 3-phosphate + Pyruvate (R05605, EC 4.1.2.14). Catalysed by 2-dehydro-3-deoxyphosphogluconate aldolase / (4S)-4-hydroxy-2-oxoglutarate aldolase: PPC_4710.

[Reaction sequence 7]
1) Sulfate <=> Adenylyl sulfate. ATP + Sulfate <=> Diphosphate + Adenylyl sulfate (R00529, EC 2.7.7.4). Catalysed by bifunctional enzyme CysN/CysC: PPC_0971; sulfate adenylyltransferase subunit 2: PPC_0970.
2) Adenylyl sulfate <=> 3'-Phosphoadenylyl sulfate. ATP + Adenylyl sulfate <=> ADP + 3'-Phosphoadenylyl sulfate (R00509, EC 2.7.1.25). Catalysed by adenylylsulfate kinase: cysC (PPC_0543); bifunctional enzyme CysN/CysC: PPC_0971.
3) 3'-Phosphoadenylyl sulfate <=> Sulfite. Thioredoxin + 3'-Phosphoadenylyl sulfate <=> Thioredoxin disulfide + Sulfite + Adenosine 3',5'-bisphosphate (R02021, EC 1.8.4.8). Catalysed by phosphoadenosine phosphosulfate reductase: PPC_1898.
4) Sulfite <=> Hydrogen sulfide. Hydrogen sulfide + 3 NADP+ + 3 H2O <=> Sulfite + 3 NADPH + 3 H+ (R00858, EC 1.8.1.2). Catalysed by sulfite reductase (NADPH) flavoprotein alpha-component: PPC_0897.

[Reaction sequence 8]
1) Catechol <=> cis,cis-Muconate. Catechol + Oxygen <=> cis,cis-Muconate (R00817, EC 1.13.11.1). Catalysed by catechol 1,2-dioxygenase: PPC_3956.
2) cis,cis-Muconate <=> (S)-5-Oxo-2,5-dihydrofuran-2-acetate (R06989, EC 5.5.1.1). Catalysed by muconate cycloisomerase: catB (PPC_3958).
3) (S)-5-Oxo-2,5-dihydrofuran-2-acetate <=> 2-Oxo-2,3-dihydrofuran-5-acetate (R06990, EC 5.3.3.4). Catalysed by muconolactone D-isomerase: catC (PPC_3957).
4) 2-Oxo-2,3-dihydrofuran-5-acetate <=> 3-Oxoadipate. 2-Oxo-2,3-dihydrofuran-5-acetate + H2O <=> 3-Oxoadipate (R02991, EC 3.1.1.24). Catalysed by 3-oxoadipate enol-lactonase: PPC_1597.

[Reaction sequence 9 (genes listed for only part of it)]
1) D-Fructose 6-phosphate + D-Glyceraldehyde 3-phosphate <=> D-Erythrose 4-phosphate + D-Xylulose 5-phosphate. Reaction R01067. No gene is listed for this step.
2) D-Erythrose 4-phosphate + D-Fructose 6-phosphate <=> Sedoheptulose 7-phosphate + D-Glyceraldehyde 3-phosphate. Sedoheptulose 7-phosphate + D-Glyceraldehyde 3-phosphate <=> D-Erythrose 4-phosphate + D-Fructose 6-phosphate (R08575, EC 2.2.1.2). Catalysed by transaldolase: talB (PPC_2046).
3) Sedoheptulose 7-phosphate + D-Glyceraldehyde 3-phosphate <=> D-Ribose 5-phosphate + D-Xylulose 5-phosphate. Reaction R01641. No gene is listed for this step.
4) D-Xylulose 5-phosphate <=> D-Ribulose 5-phosphate. D-Ribulose 5-phosphate <=> D-Xylulose 5-phosphate (R01529, EC 5.1.3.1). Catalysed by ribulose-phosphate 3-epimerase: PPC_5577.
5) D-Ribulose 5-phosphate <=> D-Ribose 5-phosphate. D-Ribose 5-phosphate <=> D-Ribulose 5-phosphate (R01056, EC 5.3.1.6). Catalysed by ribose 5-phosphate isomerase A: PPC_5855.

[Reaction sequence 10]
1) Nitrate <=> Nitrite. Nitrite + Acceptor + H2O <=> Nitrate + Reduced acceptor (R00798, EC 1.7.99.-). Catalysed by assimilatory nitrate reductase catalytic subunit: PPC_1922.
2) Nitrite <=> Ammonia. Ammonia + 3 NAD+ + 2 H2O <=> Nitrite + 3 NADH + 3 H+ (R00787, EC 1.7.1.4). Catalysed by nitrite reductase [NAD(P)H] small subunit: nasE (PPC_1923); nitrite reductase [NAD(P)H] large subunit: PPC_1924. Alternatively: Ammonia + 3 NADP+ + 2 H2O <=> Nitrite + 3 NADPH + 3 H+ (R00789, EC 1.7.1.4). Catalysed by nitrite reductase [NAD(P)H] small subunit: nasE; nitrite reductase [NAD(P)H] large subunit: PPC_1924.

[Reaction sequence 11]
1) Anthranilate <=> Catechol. Anthranilate + Oxygen + NADH + H+ <=> Catechol + Ammonia + CO2 + NAD+ (R00823, EC 1.14.12.1). Catalysed by anthranilate 1,2-dioxygenase (deaminating, decarboxylating) large subunit: antA (PPC_0772); anthranilate 1,2-dioxygenase (deaminating, decarboxylating) small subunit: antB (PPC_0771); anthranilate 1,2-dioxygenase reductase component: antC (PPC_0770). Alternatively: Anthranilate + Oxygen + NADPH + H+ <=> Catechol + Ammonia + CO2 + NADP+ (R00825, EC 1.14.12.1). Catalysed by anthranilate 1,2-dioxygenase (deaminating, decarboxylating) large subunit: antA; anthranilate 1,2-dioxygenase (deaminating, decarboxylating) small subunit: antB; anthranilate 1,2-dioxygenase reductase component: antC.

[Reaction sequence 12 (genes listed for only part of it)]
1) beta-D-Glucose 6-phosphate <=> D-Glucono-1,5-lactone 6-phosphate. Reaction R02736 (PPC_3172, zwf-1), as in step 1 of reaction sequence 4. Alternatively: Reaction R10907 (PPC_3172, zwf-1), as in step 1 of reaction sequence 4.
2) D-Glucono-1,5-lactone 6-phosphate <=> 6-Phospho-D-gluconate. Reaction R02035 (PPC_4711, pggL), as in step 2 of reaction sequence 4.
3) 6-Phospho-D-gluconate <=> D-Ribulose 5-phosphate. Reaction R01528 (PPC_3173), as in step 3 of reaction sequence 4. Alternatively: Reaction R10221 (PPC_3173), as in step 3 of reaction sequence 4.
4) D-Ribulose 5-phosphate <=> D-Xylulose 5-phosphate. Reaction R01529 (PPC_5577), as in step 4 of reaction sequence 9.
5) From the product of step 3: D-Ribulose 5-phosphate <=> D-Ribose 5-phosphate. Reaction R01056 (PPC_5855), as in step 5 of reaction sequence 9.
6) D-Ribose 5-phosphate + D-Xylulose 5-phosphate <=> Sedoheptulose 7-phosphate + D-Glyceraldehyde 3-phosphate. Reaction R01641. No gene is listed for this step.
7) Sedoheptulose 7-phosphate + D-Glyceraldehyde 3-phosphate <=> D-Erythrose 4-phosphate + D-Fructose 6-phosphate. Reaction R08575 (talB), as in step 2 of reaction sequence 9.
8) D-Erythrose 4-phosphate + D-Xylulose 5-phosphate <=> D-Fructose 6-phosphate + D-Glyceraldehyde 3-phosphate. Reaction R01067. No gene is listed for this step.
9) D-Fructose 6-phosphate <=> alpha-D-Glucose 6-phosphate. alpha-D-Glucose 6-phosphate <=> D-Fructose 6-phosphate (R13199, EC 5.3.1.9). Catalysed by glucose-6-phosphate isomerase: pgi (PPC_5257).
10) alpha-D-Glucose 6-phosphate <=> beta-D-Glucose 6-phosphate (R02739, EC 5.1.3.15, 5.3.1.9). Catalysed by glucose-6-phosphate 1-epimerase: PPC_6075; glucose-6-phosphate isomerase: pgi.

[Reaction sequence 13 (genes listed for only part of it)]
1) Acetyl-CoA <=> Pyruvate. Reaction R01196 or R10866. No gene is listed for this step.
2) Pyruvate <=> Phosphoenolpyruvate. ATP + Pyruvate + H2O <=> AMP + Phosphoenolpyruvate + Orthophosphate (R00199, EC 2.7.9.2). Catalysed by pyruvate, water dikinase: ppsA (PPC_1913).
3) Phosphoenolpyruvate <=> Oxaloacetate. Orthophosphate + Oxaloacetate <=> H2O + Phosphoenolpyruvate + CO2 (R00345, EC 4.1.1.31). Catalysed by phosphoenolpyruvate carboxylase: PPC_1185.
  Alternative to steps 2-3: Pyruvate <=> Oxaloacetate. ATP + Pyruvate + HCO3- <=> ADP + Orthophosphate + Oxaloacetate (R00344, EC 6.4.1.1). Catalysed by pyruvate carboxylase subunit A: PPC_6111; pyruvate carboxylase subunit B: PPC_6110.
4) Oxaloacetate <=> (S)-Malate. Reaction R00342. No gene is listed for this step.
5) (S)-Malate <=> Fumarate. Reaction R01082 (PPC_4809, fumC, fumC_2, PPC_4438), as in step 7 of reaction sequence 3.
6) Fumarate <=> Succinate. Reaction R02164 (sdhA, sdhB, PPC_1768, PPC_1769), as in step 6 of reaction sequence 3.
7) Succinate <=> Succinyl-CoA. ATP + Succinate + CoA <=> ADP + Orthophosphate + Succinyl-CoA (R00405, EC 6.2.1.5). Catalysed by succinyl-CoA synthetase alpha subunit: PPC_1776; succinyl-CoA synthetase beta subunit: sucC (PPC_1775).
8) Succinyl-CoA <=> 2-Oxoglutarate. Reaction R01197. No gene is listed for this step.
9) 2-Oxoglutarate <=> Isocitrate. Isocitrate + NADP+ <=> 2-Oxoglutarate + CO2 + NADPH + H+ (R00267, EC 1.1.1.42). Catalysed by isocitrate dehydrogenase: icd_1 (PPC_3985), icd (PPC_3987).
10) Isocitrate <=> cis-Aconitate. Isocitrate <=> cis-Aconitate + H2O (R01900, EC 4.2.1.3). Catalysed by aconitate hydratase 2 / 2-methylisocitrate dehydratase: PPC_2682; aconitate hydratase A / 2-methylisocitrate dehydratase: acnA.
11) cis-Aconitate <=> Citrate. Citrate <=> cis-Aconitate + H2O (R01325, EC 4.2.1.3). Catalysed by aconitate hydratase 2 / 2-methylisocitrate dehydratase: PPC_2682; aconitate hydratase A / 2-methylisocitrate dehydratase: acnA.
12) Citrate <=> (3S)-Citryl-CoA. Reaction R01322. No gene is listed for this step.
13) (3S)-Citryl-CoA <=> Oxaloacetate + Acetyl-CoA. Reaction R00354. No gene is listed for this step.

[Reaction sequence 14 (genes listed for only part of it)]
1) CO2 + D-Ribulose 1,5-bisphosphate <=> 3-Phospho-D-glycerate. Reaction R00024. No gene is listed for this step.
2) 3-Phospho-D-glycerate <=> 3-Phospho-D-glyceroyl phosphate. ATP + 3-Phospho-D-glycerate <=> ADP + 3-Phospho-D-glyceroyl phosphate (R01512, EC 2.7.2.3). Catalysed by phosphoglycerate kinase: pgk (PPC_5730).
3) 3-Phospho-D-glyceroyl phosphate <=> D-Glyceraldehyde 3-phosphate. D-Glyceraldehyde 3-phosphate + Orthophosphate + NAD+ <=> 3-Phospho-D-glyceroyl phosphate + NADH + H+ (R01061, EC 1.2.1.12). Catalysed by glyceraldehyde 3-phosphate dehydrogenase (phosphorylating): PPC_2027, PPC_4725.
4) D-Glyceraldehyde 3-phosphate <=> Glycerone phosphate (R01015, EC 5.3.1.1). Catalysed by triosephosphate isomerase (TIM): tpiA (PPC_0874).
5) D-Glyceraldehyde 3-phosphate + Glycerone phosphate <=> D-Fructose 1,6-bisphosphate. D-Fructose 1,6-bisphosphate <=> Glycerone phosphate + D-Glyceraldehyde 3-phosphate (R01068, EC 4.1.2.13). Catalysed by fructose-bisphosphate aldolase, class II: PPC_5727.
6) D-Fructose 1,6-bisphosphate <=> D-Fructose 6-phosphate. D-Fructose 1,6-bisphosphate + H2O <=> D-Fructose 6-phosphate + Orthophosphate (R00762, EC 3.1.3.11). Catalysed by fructose-1,6-bisphosphatase I: PPC_0406.
7) D-Fructose 6-phosphate + D-Glyceraldehyde 3-phosphate <=> D-Erythrose 4-phosphate + D-Xylulose 5-phosphate. Reaction R01067. No gene is listed for this step.
8) D-Erythrose 4-phosphate + Glycerone phosphate <=> Sedoheptulose 1,7-bisphosphate. Sedoheptulose 1,7-bisphosphate <=> Glycerone phosphate + D-Erythrose 4-phosphate (R01829, EC 4.1.2.13). Catalysed by fructose-bisphosphate aldolase, class II: PPC_5727.
9) From the product of step 7: D-Erythrose 4-phosphate + D-Fructose 6-phosphate <=> Sedoheptulose 7-phosphate + D-Glyceraldehyde 3-phosphate. Reaction R08575 (talB), as in step 2 of reaction sequence 9.
10) From the product of step 8: Sedoheptulose 1,7-bisphosphate <=> Sedoheptulose 7-phosphate. Reaction R01845. No gene is listed for this step.
11) Sedoheptulose 7-phosphate + D-Glyceraldehyde 3-phosphate <=> D-Ribose 5-phosphate + D-Xylulose 5-phosphate. Reaction R01641. No gene is listed for this step.
12) D-Ribose 5-phosphate <=> D-Ribulose 5-phosphate. Reaction R01056 (PPC_5855), as in step 5 of reaction sequence 9.
13) From the product of step 11: D-Xylulose 5-phosphate <=> D-Ribulose 5-phosphate. Reaction R01529 (PPC_5577), as in step 4 of reaction sequence 9.
14) D-Ribulose 5-phosphate <=> D-Ribulose 1,5-bisphosphate. Reaction R01523. No gene is listed for this step.

[Reaction sequence 15]
1) Phenylacetic acid <=> Phenylacetyl-CoA. ATP + Phenylacetic acid + CoA <=> AMP + Diphosphate + Phenylacetyl-CoA (R02539, EC 6.2.1.30). Catalysed by phenylacetate-CoA ligase: PPC_3161.
2) Phenylacetyl-CoA <=> 2-(1,2-Epoxy-1,2-dihydrophenyl)acetyl-CoA. Phenylacetyl-CoA + Oxygen + NADPH + H+ <=> 2-(1,2-Epoxy-1,2-dihydrophenyl)acetyl-CoA + H2O + NADP+ (R09838, EC 1.14.13.149). Catalysed by ring-1,2-phenylacetyl-CoA epoxidase subunit PaaA: paaG (PPC_3162); ring-1,2-phenylacetyl-CoA epoxidase subunit PaaB: PPC_3163; ring-1,2-phenylacetyl-CoA epoxidase subunit PaaC: paaI (PPC_3164); ring-1,2-phenylacetyl-CoA epoxidase subunit PaaD: paaJ (PPC_3165); ring-1,2-phenylacetyl-CoA epoxidase subunit PaaE: paaK (PPC_3166).
3) 2-(1,2-Epoxy-1,2-dihydrophenyl)acetyl-CoA <=> 2-Oxepin-2(3H)-ylideneacetyl-CoA (R09837, EC 5.3.3.18). Catalysed by 2-(1,2-epoxy-1,2-dihydrophenyl)acetyl-CoA isomerase: PPC_2758, paaB (PPC_3159).
4) 2-Oxepin-2(3H)-ylideneacetyl-CoA <=> 3-Oxo-5,6-dehydrosuberyl-CoA semialdehyde. 2-Oxepin-2(3H)-ylideneacetyl-CoA + H2O <=> 3-Oxo-5,6-dehydrosuberyl-CoA semialdehyde (R09836, EC 3.3.2.12). Catalysed by oxepin-CoA hydrolase / 3-oxo-5,6-dehydrosuberyl-CoA semialdehyde dehydrogenase: paaN (PPC_3169).
5) 3-Oxo-5,6-dehydrosuberyl-CoA semialdehyde <=> 3-Oxo-5,6-dehydrosuberyl-CoA. 3-Oxo-5,6-dehydrosuberyl-CoA semialdehyde + NADP+ + H2O <=> 3-Oxo-5,6-dehydrosuberyl-CoA + NADPH + H+ (R09820, EC 1.2.1.91). Catalysed by oxepin-CoA hydrolase / 3-oxo-5,6-dehydrosuberyl-CoA semialdehyde dehydrogenase: paaN.
6) 3-Oxo-5,6-dehydrosuberyl-CoA <=> 5-Carboxy-2-pentenoyl-CoA. 3-Oxo-5,6-dehydrosuberyl-CoA + CoA <=> 5-Carboxy-2-pentenoyl-CoA + Acetyl-CoA (R09839, EC 2.3.1.223). Catalysed by 2-(1,2-epoxy-1,2-dihydrophenyl)acetyl-CoA isomerase: PPC_2758, paaB.
7) 5-Carboxy-2-pentenoyl-CoA <=> (3S)-3-Hydroxyadipyl-CoA. 5-Carboxy-2-pentenoyl-CoA + H2O <=> (3S)-3-Hydroxyadipyl-CoA (R06942, EC 4.2.1.17). Catalysed by enoyl-CoA hydratase: PPC_3092; 3-hydroxyacyl-CoA dehydrogenase / enoyl-CoA hydratase / 3-hydroxybutyryl-CoA epimerase: PPC_1884; 3-hydroxyacyl-CoA dehydrogenase / enoyl-CoA hydratase / 3-hydroxybutyryl-CoA epimerase / enoyl-CoA isomerase: fadB.
8) (3S)-3-Hydroxyadipyl-CoA <=> 3-Oxoadipyl-CoA. (3S)-3-Hydroxyadipyl-CoA + NAD+ <=> 3-Oxoadipyl-CoA + NADH + H+ (R06941, EC 1.1.1.157, 1.1.1.35). Catalysed by 3-hydroxybutyryl-CoA dehydrogenase: PPC_2186; 3-hydroxyacyl-CoA dehydrogenase / enoyl-CoA hydratase / 3-hydroxybutyryl-CoA epimerase: PPC_1884; 3-hydroxyacyl-CoA dehydrogenase / enoyl-CoA hydratase / 3-hydroxybutyryl-CoA epimerase / enoyl-CoA isomerase: fadB.
9) 3-Oxoadipyl-CoA <=> Succinyl-CoA. Succinyl-CoA + Acetyl-CoA <=> CoA + 3-Oxoadipyl-CoA (R00829, EC 2.3.1.16, 2.3.1.174). Catalysed by acetyl-CoA acyltransferase: PPC_4440; 3-oxoadipyl-CoA thiolase: PPC_1373.

[Reaction sequence 16 (genes listed for only part of it)]
1) L-Lysine <=> D-Lysine (R00460, EC 5.1.1.10). Catalysed by amino-acid racemase: PPC_2876.
2) D-Lysine <=> 6-Amino-2-oxohexanoate (R13034). Catalysed by D-lysine oxidase: PPC_2235.
3) 6-Amino-2-oxohexanoate => Delta1-Piperideine-2-carboxylate. 6-Amino-2-oxohexanoate <=> Delta1-Piperideine-2-carboxylate + H2O (R04175). Non-enzymatic.
4) Delta1-Piperideine-2-carboxylate <=> L-Pipecolate. Reaction R02203. No gene is listed for this step.
5) L-Pipecolate <=> (S)-2,3,4,5-Tetrahydropyridine-2-carboxylate. (S)-2,3,4,5-Tetrahydropyridine-2-carboxylate <=> L-Pipecolate (R08414). Catalysed by L-pipecolate oxidase: PPC_0609.
6) (S)-2,3,4,5-Tetrahydropyridine-2-carboxylate => L-2-Aminoadipate 6-semialdehyde. Reaction R02317. No gene is listed for this step.
7) L-2-Aminoadipate 6-semialdehyde <=> L-2-Aminoadipate (R13037). Catalysed by L-aminoadipate-semialdehyde dehydrogenase: PPC_0608.
8) L-2-Aminoadipate <=> 2-Oxoadipate. L-2-Aminoadipate + 2-Oxoglutarate <=> 2-Oxoadipate + L-Glutamate (R01939, EC 2.6.1.39). Catalysed by 2-aminoadipate transaminase: PPC_5009.
9) 2-Oxoadipate <=> (R)-2-Hydroxyglutarate. 2-Oxoadipate + Oxygen <=> (R)-2-Hydroxyglutarate + CO2 (R13011, EC 1.13.11.93). Catalysed by 2-oxoadipate dioxygenase/decarboxylase: PPC_2274.
10) (R)-2-Hydroxyglutarate <=> 2-Oxoglutarate. Reaction R13036. No gene is listed for this step.
11) 2-Oxoglutarate <=> Succinate. Reaction R12216. No gene is listed for this step.

Name of this pathway: Microbial metabolism in diverse environments - Pseudomonas protegens Cab57
KEGG pathway ppro01120
Class: Pathway map
